One subsystem of GCA_900106755.1 (dienerlab/2026_strain_course), a genome-scale metabolic model of an organism or community that the file does not name: 6 reactions and 5 genes.

reaction | equation | compartment | EC | gene rule | PMID
D-glucose-6-phosphate aldose-ketose-isomerase | D-glucose-6-phosphate <=> D-fructose-6-phosphate | cytosol | 5.3.1.9 | FNNN01000001_1_104 or FNNN01000008_1_145 or FNNN01000033_1_36 | -
beta-D-Glucose 6-phosphate ketol-isomerase | beta-D-Glucose 6-phosphate <=> D-fructose-6-phosphate | cytosol | 5.3.1.9 | FNNN01000001_1_104 or FNNN01000008_1_145 or FNNN01000033_1_36 | -
D-Mannose 6-phosphate 1,6-phosphomutase | D-mannose-6-phosphate <=> D-Mannose1-phosphate | cytosol | 5.4.2.8 | FNNN01000015_1_60 | -
GTP:alpha-D-mannose-1-phosphate guanylyltransferase | GTP + D-Mannose1-phosphate => PPi + GDP-mannose | cytosol | 2.7.7.13 | FNNN01000023_1_64 | -
alpha-D-Glucose 6-phosphate ketol-isomerase | D-glucose-6-phosphate <=> beta-D-Glucose 6-phosphate | cytosol | 5.3.1.9 | FNNN01000001_1_104 or FNNN01000008_1_145 or FNNN01000033_1_36 | -
alpha-D-Glucose 6-phosphate ketol-isomerase | 6-O-phosphonato-alpha-D-glucopyranose <=> 6-O-phosphonato-beta-D-fructofuranose | cytosol | 5.3.1.9 | FNNN01000001_1_104 or FNNN01000008_1_145 or FNNN01000033_1_36 | -

Genes: FNNN01000001_1_104, FNNN01000008_1_145, FNNN01000033_1_36, FNNN01000023_1_64, FNNN01000015_1_60

Subsystem: GDP-mannose biosynthesis